Generated by homology with MetaCyc database (JunGeng/Microbiota-D3): queuosine biosynthesis
Organism: Enterococcus faecalis V583
3 reactions and 3 genes.

- preQ1 + 16S rRNA guanine => guanine + a 7-aminomethyl-7-deazaguanine at position 34 of a tRNA containing GUN anticodon in the system. tRNA-guanine transglycosylase (EC 2.4.2.29), encoded by NP_814634.1.
- S-Adenosyl-L-methionine + a 7-aminomethyl-7-deazaguanine at position 34 of a tRNA containing GUN anticodon => adenine + L-methionine + H+ + a tRNA epoxyqueuosine in the system. tRNA preQ134 S-adenosylmethionine ribosyltransferase-isomerase (EC 2.4.99.17), encoded by NP_814609.1.
- A(H2) + a tRNA epoxyqueuosine => an oxidized electron carrier + H2O + a queuosine34 in tRNA in the system. epoxyqueuosine reductase (EC 1.17.99.6), encoded by NP_815295.1.

Genes: NP_815295.1, NP_814634.1, NP_814609.1